ecModel_batch (SysBioChalmers/EnzymeConstrained_humanModels): Glycine, serine and threonine metabolism
Organism: Homo sapiens
70 reactions and 30 genes.

- ATP + homoserine → ADP + H+ + O-phospho-L-homoserine in the cytosol. HMR_9718 (EC 2.7.1.39), no gene assigned.
- H2O + O-phospho-L-homoserine → Pi + threonine in the cytosol. HMR_9486 (EC 4.2.3.1), encoded by THNSL1.
- threonine [cytosol] + 2.0276e-06 prot_Q96GA7 [extracellular] → 2-oxobutyrate [cytosol] + H+ [cytosol] + NH3 [cytosol]. (No1), encoded by SDSL.
- ATP [cytosol] + glycerate [cytosol] + 1.3889e-06 prot_Q8IVS8 [extracellular] → 3-phospho-D-glycerate [cytosol] + ADP [cytosol] + H+ [cytosol]. (No1), encoded by GLYCTK.
- 3-phospho-D-glycerate + NAD+ → pmet_HMR_3839 in the cytosol. (arm), encoded by PHGDH or UBAC2.
- pmet_HMR_3839 [cytosol] + 8.9318e-07 prot_O43175 [extracellular] → 3-phosphonooxypyruvate [cytosol] + H+ [cytosol] + NADH [cytosol]. (No1), encoded by PHGDH.
- 3-phosphonooxypyruvate [cytosol] + glutamate [cytosol] + 0.00015873 prot_Q9Y617 [extracellular] → 3-phosphoserine [cytosol] + AKG [cytosol]. (No1), encoded by PSAT1.
- 3-phosphoserine + H2O → pmet_HMR_3843 in the cytosol. (arm), encoded by VPS29 or PSPH.
- pmet_HMR_3843 [cytosol] + 3.4549e-07 prot_Q9UBQ0 [extracellular] → Pi [cytosol] + serine [cytosol]. (No1), encoded by VPS29.
- serine [cytosol] + THF [cytosol] + 3.1037e-05 prot_P34896 [extracellular] → 5,10-methylene-THF [cytosol] + glycine [cytosol] + H2O [cytosol]. (No1), encoded by SHMT1.
- 5,10-methylene-THF [cytosol] + glycine [cytosol] + H2O [cytosol] + 5.5556e-05 prot_P34896 [extracellular] → serine [cytosol] + THF [cytosol]. (reversible) (No1), encoded by SHMT1.
- serine → pmet_HMR_3883 in the cytosol. (arm), encoded by SDSL or SRR.
- pmet_HMR_3883 [cytosol] + 2.0276e-06 prot_Q96GA7 [extracellular] → H+ [cytosol] + NH3 [cytosol] + pyruvate [cytosol]. (No1), encoded by SDSL.
- pyruvate [cytosol] + serine [cytosol] + 0.0007716 prot_P21549 [extracellular] → alanine [cytosol] + hydroxypyruvate [cytosol]. (No1), encoded by AGXT.
- acetate [cytosol] + alanine [cytosol] + 1.5694e-06 prot_Q03154 [extracellular] → H2O [cytosol] + N-acetyl-L-alanine [cytosol]. (reversible) (No1), encoded by ACY1.
- H2O [cytosol] + N-acetyl-L-alanine [cytosol] + 1.5694e-06 prot_Q03154 [extracellular] → acetate [cytosol] + alanine [cytosol]. (No1), encoded by ACY1.
- pmet_HMR_3883 [cytosol] + 0.00019701 prot_Q9GZT4 [extracellular] → H+ [cytosol] + NH3 [cytosol] + pyruvate [cytosol]. (No2), encoded by SRR.
- serine → pmet_HMR_4200 in the cytosol. (arm), encoded by SDSL or SRR.
- 2.0276e-06 prot_Q96GA7 [extracellular] + pmet_HMR_4200 [cytosol] → dehydroalanine [cytosol] + H2O [cytosol]. (No1), encoded by SDSL.
- dehydroalanine + H2O → pmet_HMR_3974 in the cytosol. (arm), encoded by SDSL or SRR.
- 2.0276e-06 prot_Q96GA7 [extracellular] + pmet_HMR_3974 [cytosol] → H+ [cytosol] + NH3 [cytosol] + pyruvate [cytosol]. (No1), encoded by SDSL.
- 0.00019701 prot_Q9GZT4 [extracellular] + pmet_HMR_3974 [cytosol] → H+ [cytosol] + NH3 [cytosol] + pyruvate [cytosol]. (No2), encoded by SRR.
- 0.00019701 prot_Q9GZT4 [extracellular] + pmet_HMR_4200 [cytosol] → dehydroalanine [cytosol] + H2O [cytosol]. (No2), encoded by SRR.
- 5 ATP [cytosol] + 5 glutamate [cytosol] + THF [cytosol] + 0.00023742 prot_Q05932 [extracellular] → 5 ADP [cytosol] + 5 Pi [cytosol] + THF-hexaglutamate [cytosol]. (No1), encoded by FPGS.
- 5 H2O [cytosol] + THF-hexaglutamate [cytosol] + 5.763e-06 prot_Q92820 [extracellular] → 5 glutamate [cytosol] + THF [cytosol]. (No1), encoded by GGH.
- pmet_HMR_3843 [cytosol] + 3.4549e-07 prot_P78330 [extracellular] → Pi [cytosol] + serine [cytosol]. (No2), encoded by PSPH.
- 3-phosphoserine [cytosol] + AKG [cytosol] + 3.4722e-05 prot_Q9Y617 [extracellular] → 3-phosphonooxypyruvate [cytosol] + glutamate [cytosol]. (reversible) (No1), encoded by PSAT1.
- 3-phosphonooxypyruvate + H+ + NADH → pmet_HMR_3839_REV in the cytosol. (reversible) (arm), encoded by PHGDH or UBAC2.
- 3.5251e-08 prot_O43175 [extracellular] + pmet_HMR_3839_REV [cytosol] → 3-phospho-D-glycerate [cytosol] + NAD+ [cytosol]. (reversible) (No1), encoded by PHGDH.
- 3.5251e-08 prot_Q8NBM4 [extracellular] + pmet_HMR_3839_REV [cytosol] → 3-phospho-D-glycerate [cytosol] + NAD+ [cytosol]. (reversible) (No2), encoded by UBAC2.
- pmet_HMR_3839 [cytosol] + 8.9318e-07 prot_Q8NBM4 [extracellular] → 3-phosphonooxypyruvate [cytosol] + H+ [cytosol] + NADH [cytosol]. (No2), encoded by UBAC2.
- ATP [mitochondria] + glycerate [mitochondria] + 1.3889e-06 prot_Q8IVS8 [extracellular] → 3-phospho-D-glycerate [mitochondria] + ADP [mitochondria] + H+ [mitochondria]. (No1), encoded by GLYCTK.
- H+ [cytosol] + methylglyoxal [cytosol] + NADH [cytosol] + 1.2626e-09 prot_Q9UBQ7 [extracellular] → D-lactaldehyde [cytosol] + NAD+ [cytosol]. (No1), encoded by GRHPR.
- choline [cytosol] + NAD+ [cytosol] + 1.7156e-06 prot_Q8NE62 [extracellular] → betaine [cytosol] + H+ [cytosol] + NADH [cytosol]. (No1), encoded by CHDH.
- betaine [cytosol] + H2O [cytosol] + NAD+ [cytosol] + 7.9365e-05 prot_P49419 [extracellular] → betaine [cytosol] + 2 H+ [cytosol] + NADH [cytosol]. (No1), encoded by ALDH7A1.
- betaine [cytosol] + H2O [cytosol] + NADP+ [cytosol] + 1.0064e-06 prot_P49419 [extracellular] → betaine [cytosol] + 2 H+ [cytosol] + NADPH [cytosol]. (No1), encoded by ALDH7A1.
- alanine [mitochondria] + glyoxalate [mitochondria] + 2.1204e-06 prot_P21549 [extracellular] → glycine [mitochondria] + pyruvate [mitochondria]. (No1), encoded by AGXT.
- glycine + H+ + succinyl-CoA → pmet_HMR_4742 in the mitochondria. (arm), encoded by ALAS1 or CPNE7.
- 0.00030193 prot_P13196 [extracellular] + pmet_HMR_4742 [mitochondria] → 5-aminolevulinate [mitochondria] + CO2 [mitochondria] + CoA [mitochondria]. (No1), encoded by ALAS1.
- 0.00030193 prot_Q9UBL6 [extracellular] + pmet_HMR_4742 [mitochondria] → 5-aminolevulinate [mitochondria] + CO2 [mitochondria] + CoA [mitochondria]. (No2), encoded by CPNE7.
- 5,10-methylene-THF [mitochondria] + glycine [mitochondria] + H2O [mitochondria] + 5.5556e-05 prot_P34897 [extracellular] → serine [mitochondria] + THF [mitochondria]. (No1), encoded by SHMT2.
- serine [mitochondria] + THF [mitochondria] + 3.1037e-05 prot_P34897 [extracellular] → 5,10-methylene-THF [mitochondria] + glycine [mitochondria] + H2O [mitochondria]. (reversible) (No1), encoded by SHMT2.
- acetyl-CoA [mitochondria] + glycine [mitochondria] + 1.5874e-05 prot_O75600 [extracellular] → CoA [mitochondria] + L-2-amino-3-oxobutanoic acid [mitochondria]. (reversible) (No1), encoded by GCAT.
- CoA [mitochondria] + L-2-amino-3-oxobutanoic acid [mitochondria] + 1.5874e-05 prot_O75600 [extracellular] → acetyl-CoA [mitochondria] + glycine [mitochondria]. (No1), encoded by GCAT.
- glycine + succinyl-CoA → pmet_HMR_3939_REV in the mitochondria. (reversible) (arm), encoded by ALAS1 or CPNE7.
- 0.00030193 prot_P13196 [extracellular] + pmet_HMR_3939_REV [mitochondria] → 2-amino-3-oxoadipate [mitochondria] + CoA [mitochondria]. (reversible) (No1), encoded by ALAS1.
- 2-amino-3-oxoadipate + CoA → pmet_HMR_3939 in the mitochondria. (arm), encoded by ALAS1 or CPNE7.
- pmet_HMR_3939 [mitochondria] + 0.00030193 prot_P13196 [extracellular] → glycine [mitochondria] + succinyl-CoA [mitochondria]. (No1), encoded by ALAS1.
- pmet_HMR_3939 [mitochondria] + 0.00030193 prot_Q9UBL6 [extracellular] → glycine [mitochondria] + succinyl-CoA [mitochondria]. (No2), encoded by CPNE7.
- 0.00030193 prot_Q9UBL6 [extracellular] + pmet_HMR_3939_REV [mitochondria] → 2-amino-3-oxoadipate [mitochondria] + CoA [mitochondria]. (reversible) (No2), encoded by CPNE7.
- choline [mitochondria] + FAD [mitochondria] + 1.7156e-06 prot_Q8NE62 [extracellular] → betaine [mitochondria] + FADH2 [mitochondria]. (No1), encoded by CHDH.
- betaine [mitochondria] + H2O [mitochondria] + NAD+ [mitochondria] + 7.9365e-05 prot_P49419 [extracellular] → betaine [mitochondria] + 2 H+ [mitochondria] + NADH [mitochondria]. (No1), encoded by ALDH7A1.
- formaldehyde + H+ + NADPH + sarcosine → dimethylglycine + H2O + NADP+ in the cytosol. N, N-Dimethylglycine:Electron-Transfer Flavoprotein Oxidoreductase (Demethylating) (EC 1.5.8.4), encoded by PDPR.
- dimethylglycine + H2O + NADP+ → formaldehyde + H+ + NADPH + sarcosine in the cytosol. (reversible) (EC 1.5.8.4), encoded by PDPR.
- FADH2 [mitochondria] + methacrylyl-CoA [mitochondria] + 6.825e-06 prot_P45954 [extracellular] → FAD [mitochondria] + isobutyryl-CoA [mitochondria]. (No1), encoded by ACADSB.
- FAD [mitochondria] + isobutyryl-CoA [mitochondria] + 6.825e-06 prot_P45954 [extracellular] → FADH2 [mitochondria] + methacrylyl-CoA [mitochondria]. (reversible) (No1), encoded by ACADSB.
- 3-methylcrotonyl-CoA [mitochondria] + FADH2 [mitochondria] + 6.825e-06 prot_P45954 [extracellular] → FAD [mitochondria] + isovaleryl-CoA [mitochondria]. (No1), encoded by ACADSB.
- FAD [mitochondria] + isovaleryl-CoA [mitochondria] + 2.7778e-05 prot_P45954 [extracellular] → 3-methylcrotonyl-CoA [mitochondria] + FADH2 [mitochondria]. (reversible) (No1), encoded by ACADSB.
- 2-methylbutyryl-CoA [mitochondria] + FAD [mitochondria] + 6.825e-06 prot_P45954 [extracellular] → FADH2 [mitochondria] + tiglyl-CoA [mitochondria]. (No1), encoded by ACADSB.
- FADH2 [mitochondria] + tiglyl-CoA [mitochondria] + 6.825e-06 prot_P45954 [extracellular] → 2-methylbutyryl-CoA [mitochondria] + FAD [mitochondria]. (reversible) (No1), encoded by ACADSB.
- ATP + creatine → pmet_HMR_4584 in the cytosol. (arm), encoded by CKB or CKMT1A or CKMT1B.
- 6.6613e-07 prot_P12277 [extracellular] + pmet_HMR_4584 [cytosol] → ADP [cytosol] + creatine-phosphate [cytosol] + H+ [cytosol]. (No1), encoded by CKB.
- ADP + creatine-phosphate + H+ → pmet_HMR_4584_REV in the cytosol. (reversible) (arm), encoded by CKB or CKMT1A or CKMT1B.
- 5.7475e-07 prot_P12277 [extracellular] + pmet_HMR_4584_REV [cytosol] → ATP [cytosol] + creatine [cytosol]. (reversible) (No1), encoded by CKB.
- 5.7475e-07 prot_P12532 [extracellular] + pmet_HMR_4584_REV [cytosol] → ATP [cytosol] + creatine [cytosol]. (reversible) (No2), encoded by CKMT1A.
- 6.6613e-07 prot_P12532 [extracellular] + pmet_HMR_4584 [cytosol] → ADP [cytosol] + creatine-phosphate [cytosol] + H+ [cytosol]. (No2), encoded by CKMT1A.
- H+ [mitochondria] + lipoamide [mitochondria] + NADH [mitochondria] + 4.2801e-07 prot_P09622 [extracellular] + 4.2801e-07 prot_P23378 [extracellular] + 4.2801e-07 prot_P23434 [extracellular] + 4.2801e-07 prot_P48728 [extracellular] → dihydrolipoamide [mitochondria] + NAD+ [mitochondria]. (No1), encoded by DLD and GCSH and AMT and GLDC.
- dihydrolipoamide [mitochondria] + NAD+ [mitochondria] + 3.0899e-07 prot_P09622 [extracellular] + 3.0899e-07 prot_P23378 [extracellular] + 3.0899e-07 prot_P23434 [extracellular] + 3.0899e-07 prot_P48728 [extracellular] → H+ [mitochondria] + lipoamide [mitochondria] + NADH [mitochondria]. (reversible) (No1), encoded by DLD and GCSH and AMT and GLDC.
- glyoxalate [cytosol] + H+ [cytosol] + NADPH [cytosol] + 3.3029e-06 prot_Q9UBQ7 [extracellular] → glycolate [cytosol] + NADP+ [cytosol]. (No1), encoded by GRHPR.
- glycolate [cytosol] + NADP+ [cytosol] + 4.1459e-06 prot_Q9UBQ7 [extracellular] → glyoxalate [cytosol] + H+ [cytosol] + NADPH [cytosol]. (reversible) (No1), encoded by GRHPR.

Genes: PDPR, THNSL1, GLYCTK, ACADSB, PHGDH, UBAC2, PSAT1, VPS29, PSPH, SHMT1, GCAT, GRHPR, SDSL, SRR, ALAS1, CPNE7, AGXT, ACY1, CKB, CKMT1A, CKMT1B, CHDH, ALDH7A1, SHMT2, FPGS, GGH, DLD, GCSH, AMT, GLDC